28118.6 (emmamglass/PATHGENN): Purine metabolism
Organism: Odoribacter splanchnicus
69 reactions and 81 genes.
The model file names no subsystems; reactions are grouped by the subsystem or pathway that their identifiers have in BiGG, VMH, KEGG or MetaCyc, so a group may be only a fragment of its pathway.
Gene identifiers with a prefix, such as osp:Odosp_3369, appear to be sequence matches in KEGG and can belong to other species.

- H2O + ATP → ADP + Phosphate + H+ in the cytosol. 3.6.4.9-RXN (EC 3.6.1.15, 3.6.1.3, 3.6.1.5), encoded by osp:Odosp_3369 or osp:Odosp_3440 or mru:mru_0206 or mhyd:GTQ55_15770 or cbae:COR50_00485 or anx:ACH33_10165.
- ATP → cAMP + PPi + H+ in the cytosol. Adenylate Cyclase, Nucleus (EC 4.6.1.1), encoded by let:O77CONTIG1_02215 or ter:Tery_3412 or sok:D0B54_20820 or dpr:Despr_0723 or lvn:BWR22_08240 or oac:Oscil6304_5106 or lfs:HFV01_24045 or rrs:RoseRS_2694 or rga:RGR602_CH00817 or mtt:Ftrac_1305 or arp:NIES39_E02730 or lbo:LBWT_16550 or oxy:HCG48_15465 or sulr:B649_05835 or mmic:RN08_1798 or rbm:TEF_07415 or osp:Odosp_3053 or bof:FQV39_14950 or dti:Desti_4098.
- H2O + cAMP → AMP + H+ in the cytosol. Adenosine 3',5'-Phosphate 5'-Nucleotidohydrolase, Nucleus (EC 3.1.4.17, 3.1.4.53), encoded by mcun:NCTC10297_00058 or hap:HAPS_2116 or lgu:LG3211_1955 or eio:H9L01_08020.
- GTP → cGMP + PPi + H+ in the cytosol. Guanylate Cyclase, Nucleus (EC 4.6.1.1, 4.6.1.2), encoded by let:O77CONTIG1_02215 or ter:Tery_3412 or sok:D0B54_20820 or dpr:Despr_0723 or lvn:BWR22_08240 or oac:Oscil6304_5106 or lfs:HFV01_24045 or rrs:RoseRS_2694 or rga:RGR602_CH00817 or mtt:Ftrac_1305 or arp:NIES39_E02730 or lbo:LBWT_16550 or oxy:HCG48_15465 or sulr:B649_05835 or mmic:RN08_1798 or rbm:TEF_07415 or osp:Odosp_3053 or bof:FQV39_14950 or dti:Desti_4098.
- PRPP + H2O + L-Glutamine → 5-Phosphoribosylamine + PPi + L-Glutamate + H+ in the cytosol. Glutamine Ribosylpyrophosphate 5-Phosphate Amidotransferase (EC 2.4.2.14), encoded by osp:Odosp_3079 or osp:Odosp_1210.
- ATP + Glycine + 5-Phosphoribosylamine → ADP + Phosphate + H+ + GAR in the cytosol. Phosphoribosylglycinamide Synthetase (EC 6.3.4.13), encoded by osp:Odosp_2180.
- 10-Formyltetrahydrofolate + GAR ⇌ H+ + Tetrahydrofolate + N-Formyl-GAR in the cytosol. Phosphoribosylglycinamide Formyltransferase (EC 2.1.2.2), encoded by osp:Odosp_2972.
- 10-Formyltetrahydrofolate + AICAR ⇌ FAICAR + Tetrahydrofolate in the cytosol. 10-Formyltetrahydrofolate:5'-phosphoribosyl-5-amino-4- (EC 2.1.2.3), encoded by osp:Odosp_0727.
- FAICAR → H2O + IMP in the cytosol. IMP 1,2-hydrolase (decyclizing) (EC 2.1.2.3, 3.5.4.10), encoded by osp:Odosp_0727.
- L-Aspartate + IMP + GTP → Adenylosuccinate + Phosphate + GDP + 2 H+ in the cytosol. ADENYLOSUCCINATE-SYNTHASE-RXN (EC 6.3.4.4), encoded by osp:Odosp_2145.
- Adenylosuccinate ⇌ AMP + Fumarate in the cytosol. 6-N-(1,2-dicarboxyethyl)AMP AMP-lyase (EC 4.3.2.2), encoded by osp:Odosp_0915.
- SAICAR ⇌ Fumarate + AICAR in the cytosol. 6-N-(1,2-Dicarboxyethyl)Amp Amp-Lyase (EC 4.3.2.2), encoded by osp:Odosp_0915.
- H2O + IMP ⇌ Inosine + Phosphate in the cytosol. 5'-AMP nucleotidase (EC 3.1.3.5, 3.1.3.99), encoded by osp:Odosp_3380 or ibu:IB211_02952c or osp:Odosp_1235.
- H2O + NAD + IMP ⇌ NADH + H+ + XMP in the cytosol. IMP dehydrogenase (EC 1.1.1.205), encoded by osp:Odosp_0653 or mjh:JH146_0021.
- XMP + H2O → Xanthosine + Phosphate in the cytosol. Xanthosine 5'-Phosphate Phosphohydrolase (EC 3.1.3.5), encoded by osp:Odosp_3380 or ibu:IB211_02952c or osp:Odosp_1235.
- ATP + NH3 + XMP → PPi + AMP + 3 H+ + GMP in the cytosol. Gmp Synthetase (EC 6.3.4.1, 6.3.5.2), encoded by osp:Odosp_0601.
- GMP + ATP + H+ ⇌ GDP + ADP in the cytosol. Guanylate Kinase (EC 2.7.4.8), encoded by osp:Odosp_2556.
- H2O + GMP ⇌ Guanosine + Phosphate in the cytosol. 5'-AMP nucleotidase (EC 3.1.3.5), encoded by osp:Odosp_3380 or ibu:IB211_02952c or osp:Odosp_1235.
- H2O + ATP + L-Glutamine + XMP → PPi + AMP + L-Glutamate + 3 H+ + GMP in the cytosol. GMP synthase (EC 6.3.5.2), encoded by osp:Odosp_0601.
- H2O + ATP + L-Glutamine + N-Formyl-GAR → 5'-Phosphoribosylformylglycinamidine + ADP + Phosphate + L-Glutamate + H+ in the cytosol. Phosphoribosylformylglycinamidine Synthase (EC 6.3.5.3), encoded by osp:Odosp_0565.
- ATP + 5'-Phosphoribosylformylglycinamidine ⇌ AIR + ADP + Phosphate + H+ in the cytosol. Phosphoribosylformylglycinamidine Cyclo-Ligase (EC 6.3.3.1), encoded by osp:Odosp_3215.
- dAMP + ATP + H+ ⇌ dADP + ADP in the cytosol. Atp:Damp Phosphotransferase (EC 2.7.4.11, 2.7.4.3), encoded by osp:Odosp_0881.
- ADP + trdrd ⇌ H2O + dADP + trdox in the cytosol. 2'-Deoxyadenosine 5'-diphosphate:oxidized-thioredoxin (EC 1.17.4.1), encoded by osp:Odosp_2391 or amt:Amet_4520.
- Phosphoenolpyruvate + H+ + dADP ⇌ Pyruvate + dATP in the cytosol. dATP:pyruvate 2-O-phosphotransferase (EC 2.7.1.40), encoded by osp:Odosp_1799.
- GDP + Phosphoenolpyruvate + H+ ⇌ Pyruvate + GTP in the cytosol. GTP:pyruvate 2-O-phosphotransferase (EC 2.7.1.40), encoded by osp:Odosp_1799.
- Phosphoenolpyruvate + H+ + dGDP ⇌ Pyruvate + dGTP in the cytosol. dATP:pyruvate O2-phosphotransferase (EC 2.7.1.40), encoded by osp:Odosp_1799.
- dGTP + H2O → PPi + 2 H+ + dGMP in the cytosol. 2'-Deoxyguanosine 5'-triphosphate diphosphohydrolase (EC 3.6.1.-, 3.6.1.19), encoded by osp:Odosp_2520 or shg:Sph21_3546.
- dGMP + ATP + H+ ⇌ dGDP + ADP in the cytosol. Dgmp Phosphotransferase (EC 2.7.4.12, 2.7.4.8), encoded by osp:Odosp_2556.
- GDP + trdrd ⇌ H2O + dGDP + trdox in the cytosol. 2'-Deoxyguanosine 5'-diphosphate:oxidized-thioredoxin (EC 1.17.4.1), encoded by osp:Odosp_2391 or amt:Amet_4520.
- H2O + dGMP → Deoxyguanosine + Phosphate in the cytosol. 2'-Deoxyguanosine 5'-monophosphate phosphohydrolase (EC 3.1.3.5), encoded by osp:Odosp_3380 or ibu:IB211_02952c or osp:Odosp_1235.
- H2O + dGTP ⇌ Deoxyguanosine + H+ + Triphosphate in the cytosol. dGTP triphosphohydrolase (EC 3.1.5.1), encoded by osp:Odosp_1381.
- ATP + AMP + H+ ⇌ 2 ADP in the cytosol. Adenylokinase (EC 2.7.4.3), encoded by osp:Odosp_0881.
- H2O + AMP → Adenosine + Phosphate in the cytosol. 5'-Nucleotidase (EC 3.1.3.5), encoded by osp:Odosp_3380 or ibu:IB211_02952c or osp:Odosp_1235.
- Phosphate + Adenosine ⇌ Adenine + Ribose 1-phosphate in the cytosol. Purine Nucleoside Phosphorylase (EC 2.4.2.1), encoded by osp:Odosp_3101.
- PRPP + Adenine → PPi + AMP + H+ in the cytosol. ADENPRIBOSYLTRAN-RXN (EC 2.4.2.7, 2.4.2.8), encoded by lor:AYI71_05235 or osp:Odosp_2093.
- Adenine + deoxyribose-1-phosphate → Phosphate + Deoxyadenosine in the cytosol. Deoxyadenosine:orthophosphate ribosyltransferase (EC 2.4.2.1), encoded by osp:Odosp_3101.
- H2O + H+ + Adenine ⇌ NH3 + HYXN in the cytosol. Adenine aminohydrolase (EC 3.5.4.2), encoded by pgq:FK545_12720 or osp:Odosp_2731.
- HYXN + PRPP → PPi + H+ + IMP in the cytosol. Hypoxanthine Phosphoribosyltransferase (EC 2.4.2.8), encoded by lor:AYI71_05235 or osp:Odosp_2093.
- HYXN + Ribose 1-phosphate → Phosphate + Inosine in the cytosol. Inosine:Phosphate Alpha-D-Ribosyltransferase (EC 2.4.2.1, 2.4.2.15), encoded by osp:Odosp_3101.
- HYXN + deoxyribose-1-phosphate → Deoxyinosine + Phosphate in the cytosol. Deoxyinosine:orthophosphate ribosyltransferase (EC 2.4.2.1, 2.4.2.4), encoded by osp:Odosp_3101.
- H2O + AMP ⇌ alpha-D-Ribose 5-phosphate + Adenine in the cytosol. Amp Phosphoribohydrolase (EC 3.2.2.4), encoded by osp:Odosp_3564.
- XAN + Ribose 1-phosphate → Phosphate + Xanthosine in the cytosol. Xanthosine:Orthophosphate Ribosyltransferase (EC 2.4.2.-, 2.4.2.1), encoded by osp:Odosp_3101.
- Guanine + Ribose 1-phosphate → Phosphate + Guanosine in the cytosol. Purine Nucleoside Phosphorylase (EC 2.4.2.1, 2.4.2.15), encoded by osp:Odosp_3101.
- H2O + dAMP → Deoxyadenosine + Phosphate in the cytosol. 2'-Deoxyadenosine 5'-monophosphate phosphohydrolase (EC 3.1.3.5), encoded by osp:Odosp_3380 or ibu:IB211_02952c or osp:Odosp_1235.
- ATP + GTP ⇌ Guanosine 5'-triphosphate,3'-diphosphate + AMP + 2 H+ in the cytosol. Gtp Diphosphokinase (EC 2.7.6.5), encoded by osp:Odosp_2147 or osp:Odosp_0861.
- H2O + Guanosine 5'-triphosphate,3'-diphosphate → Phosphate + H+ + Guanosine 3',5'-bis(diphosphate) in the cytosol. Guanosine-5'-Triphosphate,3'-Diphosphate Pyrophosphatase (EC 3.6.1.11, 3.6.1.40), encoded by osp:Odosp_1777 or tid:Thein_0147.
- Guanosine 3',5'-bis(diphosphate) + H2O → PPi + GDP in the cytosol. Guanosine-3',5'-bis(diphosphate) 3'-pyrophosphohydrolase (EC 3.1.7.2), encoded by osp:Odosp_2147 or osp:Odosp_0861.
- PPi + APS → Sulfate + ATP in the cytosol. Sulfate Adenylyltransferase (EC 2.7.7.4), encoded by osp:Odosp_0561 or alus:STSP2_00020 or arm:ART_2278 or fes:HER31_01770 or rpx:Rpdx1_0803 or osp:Odosp_0562 or nja:NSJP_1464 or rpe:RPE_1761 or rhz:RHPLAN_51790.
- dITP + H2O → dIMP + PPi + 2 H+ in the cytosol. 2'-Deoxyinosine-5'-triphosphate pyrophosphohydrolase (EC 3.6.1.-, 3.6.1.19), encoded by osp:Odosp_2520 or shg:Sph21_3546.
- XTP + H2O → PPi + 2 H+ + XMP in the cytosol. XTP pyrophosphohydrolase (EC 3.6.1.-, 3.6.1.19, 3.6.1.66), encoded by osp:Odosp_2520 or shg:Sph21_3546.
- H2O + GTP → PPi + 2 H+ + GMP in the cytosol. GTP diphosphohydrolase (diphosphate-forming) (EC 3.6.1.19, 3.6.1.8), encoded by osp:Odosp_2520 or shg:Sph21_3546.
- ITP + H2O → PPi + 2 H+ + IMP in the cytosol. Inosine 5'-triphosphate pyrophosphohydrolase (EC 3.6.1.-, 3.6.1.19, 3.6.1.8), encoded by osp:Odosp_2520 or shg:Sph21_3546.
- ATP + APS ⇌ ADP + 3-phosphoadenylylsulfate + H+ in the cytosol. Adenylylsulfate Kinase (EC 2.7.1.25), encoded by alus:STSP2_00020 or osp:Odosp_0563 or rpx:Rpdx1_0803 or nja:NSJP_1464 or rpe:RPE_1761 or rhz:RHPLAN_51790.
- ADP + 2 H+ + Carbamoylphosphate → ATP + CO2 + NH3 in the cytosol. ATP:carbamate phosphotransferase (EC 2.7.2.2), encoded by osp:Odosp_1845.
- PRPP + Guanine → PPi + H+ + GMP in the cytosol. Diphosphate 5-Phospho-Alpha-D-Ribosyltransferase (EC 2.4.2.22, 2.4.2.7, 2.4.2.8), encoded by lor:AYI71_05235 or osp:Odosp_2093.
- ATP + APS → AppppA + Sulfate + H+ in the cytosol. APS:ATP adenylyltransferase (EC 2.7.7.53), encoded by mdu:MDUV_43190.
- H2O + AppppA ⇌ ATP + AMP + H+ in the cytosol. P1,P4-Bis(5'-Adenosyl)-Tetraphosphate Adenylohydrolase (EC 3.6.1.17, 3.6.1.61), encoded by bts:Btus_1250.
- ATP + ADP → Phosphate + H+ + AppppA in the cytosol. ADP:ATP adenylyltransferase (EC 2.7.7.53), encoded by mdu:MDUV_43190.
- 5'-Phosphoribosyl-4-carboxy-5-aminoimidazole → 5-phosphoribosyl-5-carboxyaminoimidazole + H+ in the cytosol. 5-carboxyamino-1-(5-phospho-D-ribosyl)imidazole carboxymutase (EC 5.4.99.18), encoded by osp:Odosp_2092.
- 2',3'-Cyclic GMP + H2O ⇌ Gp + H+ in the cytosol. 2',3'-Cyclic GMP 3'-nucleotidohydrolase (EC 3.1.4.16), encoded by ibu:IB211_02952c or osp:Odosp_3296.
- H2O + Gp → Phosphate + Guanosine in the cytosol. 3'-nucleotidase (GMP) (EC 3.1.3.6), encoded by ibu:IB211_02952c or osp:Odosp_3296.
- 2',3'-Cyclic AMP + H2O ⇌ 3'-AMP + H+ in the cytosol. 2',3'-Cyclic AMP 3'-nucleotidohydrolase (EC 3.1.4.16), encoded by ibu:IB211_02952c or osp:Odosp_3296.
- H2O + 3'-AMP → Phosphate + Adenosine in the cytosol. 3'-Adenosine monophosphate phosphohydrolase (EC 3.1.3.6), encoded by ibu:IB211_02952c or osp:Odosp_3296.
- Urate + NADH + O2 + H+ → 5-Hydroxyisourate + H2O + NAD in the cytosol. Urate,Nadh:Oxygen Oxidoreductase (5-Hydroxyisourate Forming) (EC 1.14.13.113), encoded by kgy:EHF36_08190.
- ADPribose + H2O → AMP + 2 H+ + ribose-5-phosphate in the cytosol. Adp-Ribose Pyrophosphatase (EC 3.6.1.-, 3.6.1.13, 3.6.1.21), encoded by bcac:CGC64_17095.
- ATP + L-Aspartate + 5'-Phosphoribosyl-4-carboxy-5-aminoimidazole → ADP + Phosphate + 2 H+ + SAICAR in the cytosol. Phosphoribosylaminoimidazole-Succinocarboxamide Synthetase (EC 6.3.2.6), encoded by osp:Odosp_0240.
- H2O + H+ + Guanine → NH3 + XAN in the cytosol. Guanine Deaminase (EC 3.5.4.3), encoded by osp:Odosp_0472.
- XAN + PRPP → PPi + H+ + XMP in the cytosol. Xmp:Pyrophosphate Phosphoribosyltransferase (EC 2.4.2.22, 2.4.2.8), encoded by lor:AYI71_05235 or osp:Odosp_2093.
- deoxyribose-1-phosphate + Guanine → Phosphate + Deoxyguanosine in the cytosol. Deoxyguanosine:orthophosphate ribosyltransferase (EC 2.4.2.1, 2.4.2.4), encoded by osp:Odosp_3101.